Galactose metabolism in Lacticaseibacillus paracasei
Subsystem of Lactobacillus paracasei strain DPC4206 (Tjmoutinho/Lactobacillus), a genome-scale metabolic model of Lacticaseibacillus paracasei. It holds 16 reactions and 24 genes.
The model file names no subsystems; reactions are grouped by the subsystem or pathway that their identifiers have in BiGG, VMH, KEGG or MetaCyc, so a group may be only a fragment of its pathway.

1. UDPglucose 4-epimerase (rxn00214_c), EC 5.1.3.2
   UDP-glucose <=> UDP-galactose  (cytosol)
   Genes: 1597__SBML_DOTqSBML_DOT__peg_._2433 or 1597__SBML_DOTqSBML_DOT__peg_._842

2. UDP-D-galactopyranose furanomutase (rxn00358_c), EC 5.4.99.9
   UDP-galactose <=> UDP-D-galacto-1,4-furanose  (cytosol)
   Genes: 1597__SBML_DOTqSBML_DOT__peg_._521

3. UTP:alpha-D-galactose-1-phosphate uridylyltransferase (rxn00355_c), EC 2.7.7.10
   UTP + D-Galactose 1-phosphate <=> PPi + UDP-galactose  (cytosol)
   Genes: 1597__SBML_DOTqSBML_DOT__peg_._843

4. a-galactosidase (stachyose) (rxn02596_c), EC 3.2.1.22
   H2O + Stachyose => Galactose + Melitose  (cytosol)
   Genes: 1597__SBML_DOTqSBML_DOT__peg_._1193 or 1597__SBML_DOTqSBML_DOT__peg_._489

5. melibiose galactohydrolase (rxn00817_c), EC 3.2.1.22
   H2O + Melibiose <=> D-Glucose + Galactose  (cytosol)
   Genes: 1597__SBML_DOTqSBML_DOT__peg_._1193 or 1597__SBML_DOTqSBML_DOT__peg_._489

6. ATP:D-galactose 1-phosphotransferase (rxn00808_c), EC 2.7.1.6
   ATP + Galactose <=> ADP + H+ + D-Galactose 1-phosphate  (cytosol)
   Genes: 1597__SBML_DOTqSBML_DOT__peg_._841

7. Raffinose galactohydrolase (rxn00818_c), EC 3.2.1.22
   H2O + Melitose => Sucrose + Galactose  (cytosol)
   Genes: 1597__SBML_DOTqSBML_DOT__peg_._1193 or 1597__SBML_DOTqSBML_DOT__peg_._489

8. sucrose glucohydrolase (rxn00575_c), EC 3.2.1.10, 3.2.1.20, 3.2.1.48
   H2O + Sucrose => D-Glucose + D-Fructose  (cytosol)
   Genes: (1597__SBML_DOTqSBML_DOT__peg_._1132 or 1597__SBML_DOTqSBML_DOT__peg_._1133 or 1597__SBML_DOTqSBML_DOT__peg_._2947) or 1597__SBML_DOTqSBML_DOT__peg_._2936 or (1597__SBML_DOTqSBML_DOT__peg_._1570 or 1597__SBML_DOTqSBML_DOT__peg_._2927 or 1597__SBML_DOTqSBML_DOT__peg_._3045)

9. Lactose 6-phosphate 6-phosphogalactohydrolase (rxn02332_c), EC 3.2.1.85
   H2O + Lactose-6-phosphate => beta-D-Glucose + 6-Phospho-D-galactose  (cytosol)
   Genes: 1597__SBML_DOTqSBML_DOT__peg_._757

10. D-Galactose 6-phosphate ketol-isomerase (rxn02318_c), EC 5.3.1.26
   6-Phospho-D-galactose <=> D-Tagatose 6-phosphate  (cytosol)
   Genes: 1597__SBML_DOTqSBML_DOT__peg_._856 or 1597__SBML_DOTqSBML_DOT__peg_._855

11. UTP:D-Tagatose 6-phosphate 1-phosphotransferase (rxn02316_c), EC 2.7.1.11
   UTP + D-Tagatose 6-phosphate <=> UDP + H+ + D-Tagatose 1,6-biphosphate  (cytosol)
   Genes: 1597__SBML_DOTqSBML_DOT__peg_._1450

12. CTP:D-Tagatose 6-phosphate 1-phosphotransferase (rxn02315_c), EC 2.7.1.11
   CTP + D-Tagatose 6-phosphate <=> H+ + CDP + D-Tagatose 1,6-biphosphate  (cytosol)
   Genes: 1597__SBML_DOTqSBML_DOT__peg_._1450

13. ATP:D-tagatose-6-phosphate 1-phosphotransferase (rxn02314_c), EC 2.7.1.11, 2.7.1.144, 2.7.1.56
   ATP + D-Tagatose 6-phosphate <=> ADP + H+ + D-Tagatose 1,6-biphosphate  (cytosol)
   Genes: ((1597__SBML_DOTqSBML_DOT__peg_._2922 or 1597__SBML_DOTqSBML_DOT__peg_._853) and 1597__SBML_DOTqSBML_DOT__peg_._1703) or 1597__SBML_DOTqSBML_DOT__peg_._1718 or 1597__SBML_DOTqSBML_DOT__peg_._1450 or 1597__SBML_DOTqSBML_DOT__peg_._841

14. ITP:D-Tagatose 6-phosphate 1-phosphotransferase (rxn02317_c), EC 2.7.1.11
   ITP + D-Tagatose 6-phosphate <=> H+ + IDP + D-Tagatose 1,6-biphosphate  (cytosol)
   Genes: 1597__SBML_DOTqSBML_DOT__peg_._1450

15. D-tagatose 1,6-bisphosphate D-glyceraldehyde-3-phosphate-lyase (glycerone-phosphate-forming) (rxn00787_c), EC 4.1.2.40
   D-Tagatose 1,6-biphosphate <=> Glycerone-phosphate + Glyceraldehyde3-phosphate  (cytosol)
   Genes: 1597__SBML_DOTqSBML_DOT__peg_._2851 or 1597__SBML_DOTqSBML_DOT__peg_._854

16. rxn03838 (rxn03838_c), EC 3.2.1.22
   H2O + Manninotriose => Galactose + Melibiose  (cytosol)
   Genes: 1597__SBML_DOTqSBML_DOT__peg_._1193 or 1597__SBML_DOTqSBML_DOT__peg_._489